A KEGG organism pathway
Organism: Mesoplasma florum L1 (Prokaryotes > Bacteria > Mycoplasmatota > Mesoplasma)
Derived from the reference map by orthology, which does not show that the pathway is active here.

[Reaction sequence 1]
(1) Pyruvate + Thiamin diphosphate => 2-(alpha-Hydroxyethyl)thiamine diphosphate. Pyruvate + Thiamin diphosphate <=> 2-(alpha-Hydroxyethyl)thiamine diphosphate + CO2 (R00014, EC 1.2.4.1). Catalysed by pyruvate dehydrogenase E1 component subunit alpha: Mfl039; pyruvate dehydrogenase E1 component subunit beta: Mfl040.
(2) 2-(alpha-Hydroxyethyl)thiamine diphosphate + Enzyme N6-(lipoyl)lysine <=> [Dihydrolipoyllysine-residue acetyltransferase] S-acetyldihydrolipoyllysine + Thiamin diphosphate (R03270, EC 1.2.4.1). Catalysed by pyruvate dehydrogenase E1 component subunit alpha: Mfl039; pyruvate dehydrogenase E1 component subunit beta: Mfl040.
(3) [Dihydrolipoyllysine-residue acetyltransferase] S-acetyldihydrolipoyllysine <=> Acetyl-CoA + Enzyme N6-(dihydrolipoyl)lysine. Acetyl-CoA + Enzyme N6-(dihydrolipoyl)lysine <=> CoA + [Dihydrolipoyllysine-residue acetyltransferase] S-acetyldihydrolipoyllysine (R02569, EC 2.3.1.12). Catalysed by pyruvate dehydrogenase E2 component (dihydrolipoyllysine-residue acetyltransferase): Mfl041.
* Alternative to steps 1-3: Pyruvate => Acetyl-CoA. Pyruvate + CoA + NAD+ <=> Acetyl-CoA + CO2 + NADH + H+ (R00209, EC 1.2.1.104). Catalysed by pyruvate dehydrogenase E1 component subunit alpha: Mfl039; pyruvate dehydrogenase E1 component subunit beta: Mfl040; dihydrolipoyl dehydrogenase: Mfl042; pyruvate dehydrogenase E2 component (dihydrolipoyllysine-residue acetyltransferase): Mfl041.
(4) Enzyme N6-(dihydrolipoyl)lysine <=> Enzyme N6-(lipoyl)lysine. Enzyme N6-(dihydrolipoyl)lysine + NAD+ <=> Enzyme N6-(lipoyl)lysine + NADH + H+ (R07618, EC 1.8.1.4). Catalysed by dihydrolipoyl dehydrogenase: Mfl042.

[Reaction sequence 2]
(1) Acetyl-CoA <=> Acetyl phosphate. Acetyl-CoA + Orthophosphate <=> CoA + Acetyl phosphate (R00230, EC 2.3.1.8). Catalysed by phosphate acetyltransferase: Mfl043.
(2) Acetyl phosphate <=> Acetate. ATP + Acetate <=> ADP + Acetyl phosphate (R00315, EC 2.7.2.1). Catalysed by acetate kinase: Mfl044.

[Further reactions]
* Phosphoenolpyruvate => Pyruvate. ATP + Pyruvate <=> ADP + Phosphoenolpyruvate (R00200, EC 2.7.1.40). Catalysed by pyruvate kinase: Mfl175.
* Phosphoenolpyruvate => Pyruvate. Nucleoside triphosphate + Pyruvate <=> NDP + Phosphoenolpyruvate (R02320, EC 2.7.1.40). Catalysed by pyruvate kinase: Mfl175.
* (S)-Lactate <=> Pyruvate. (S)-Lactate + NAD+ <=> Pyruvate + NADH + H+ (R00703, EC 1.1.1.27). Catalysed by L-lactate dehydrogenase: Mfl596.
* (R)-S-Lactoylglutathione => (R)-Lactate. (R)-S-Lactoylglutathione + H2O <=> Glutathione + (R)-Lactate (R01736, EC 3.1.2.6). Catalysed by hydroxyacylglutathione hydrolase: Mfl656.

This pathway is Pyruvate metabolism - Mesoplasma florum L1.
KEGG pathway mfl00620
Class: Metabolism > Carbohydrate metabolism

[Modules complete in this genome]
* Phosphate acetyltransferase-acetate kinase pathway, acetyl-CoA => acetate (M00579)
* Pyruvate oxidation, pyruvate => acetyl-CoA (M00307)
